isoleucine biosynthesis IV in an organism or community that the file does not name
Subsystem of PlantCoreMetabolism v1.3.0 (cropsinsilico/tissue-specific-FBA-models), a genome-scale metabolic model of an organism or community that the file does not name. It holds 3 reactions.

1. ACETOOHBUTSYN-RXN:Acetolactate synthase, EC 2.2.1.6
   2-OXOBUTANOATE + H+ + Pyruvate -> 2-ACETO-2-HYDROXY-BUTYRATE + CARBON-DIOXIDE  (plastid)

2. ACETOOHBUTREDUCTOISOM-RXN:Ketol-acid reductoisomerase, EC 1.1.1.86
   H+ + 2-ACETO-2-HYDROXY-BUTYRATE + NADPH -> 1-KETO-2-METHYLVALERATE + NADP  (plastid)

3. DIHYDROXYMETVALDEHYDRAT-RXN:Dihydroxy-acid dehydratase, EC 4.2.1.9
   1-KETO-2-METHYLVALERATE -> H2O + 2-KETO-3-METHYL-VALERATE  (plastid)